One subsystem of 2702.157 (emmamglass/bacterialvaginosis_interactions), a genome-scale metabolic model of Gardnerella vaginalis: 9 reactions and 15 genes.
The model file names no subsystems; reactions are grouped by the subsystem or pathway that their identifiers have in BiGG, VMH, KEGG or MetaCyc, so a group may be only a fragment of its pathway.
Identifiers like noa:BKM31_32915 are KEGG genes, often of other species, which seem to stand in for this genome's matching genes.

- D-Glucoside + H2O <-> D-Glucose + ROH in the cytosol. D-Glucoside glucohydrolase (EC 3.2.1.21), encoded by noa:BKM31_32915 or now:GBF35_11770.
- CELB + H2O <-> 2 beta-D-Glucose in the cytosol. Cellobiose Glucohydrolase (EC 3.2.1.21), encoded by noa:BKM31_32915 or now:GBF35_11770.
- Brachiose + H2O <-> beta-D-Glucose + ALPHA-D-GLUCOSE in the cytosol. Isomaltose 6-alpha-D-glucanohydrolase (EC 3.2.1.10), encoded by gva:HMPREF0424_1332.
- Maltose + H2O <-> 2 ALPHA-D-GLUCOSE in the cytosol. maltose glucohydrolase (EC 3.2.1.20), encoded by gwc:GWCH70_0704.
- H2O + Sucrose <-> ALPHA-D-GLUCOSE + FRUCTOSE in the cytosol. R06088 (EC 3.2.1.20, 3.2.1.26, 3.2.1.48), encoded by gwc:GWCH70_0704.
- FRUCTOSE + ATP <-> ADP + H+ + 6-O-phosphonato-beta-D-fructofuranose in the cytosol. Hexokinase (EC 2.7.1.1, 2.7.1.4), encoded by gva:HMPREF0424_0462.
- Glucose-1-phosphate + Amylose <-> Starch + Phosphate in the cytosol. 1,4-alpha-D-Glucan:orthophosphate alpha-D-glucosyltransferase (EC 2.4.1.1), encoded by gva:HMPREF0424_1298 or gva:HMPREF0424_0610 or gvg:HMPREF0421_21227 or gva:HMPREF0424_1299 or gvh:HMPREF9231_0306 or gva:HMPREF0424_0251 or gva:HMPREF0424_0023.
- beta-D-Glucose 1-phosphate <-> beta-D-Glucose 6-phosphate in the cytosol. beta-D-Glucose 1-phosphate 1,6-phosphomutase (EC 5.4.2.6), encoded by falb:HYN59_11795 or ten:LPB136_00685.
- Maltose <-> TRHL in the cytosol. Maltose alpha-D-glucosylmutase (EC 5.4.99.16), encoded by gva:HMPREF0424_1294.

Genes: noa:BKM31_32915, now:GBF35_11770, gva:HMPREF0424_1298, gva:HMPREF0424_0610, gvg:HMPREF0421_21227, gva:HMPREF0424_1299, gvh:HMPREF9231_0306, gva:HMPREF0424_0251, gva:HMPREF0424_0023, gva:HMPREF0424_0462, falb:HYN59_11795, ten:LPB136_00685, gwc:GWCH70_0704, gva:HMPREF0424_1332, gva:HMPREF0424_1294

Subsystem: Starch and sucrose metabolism